One subsystem of NT5007 (franciscozorrilla/melanie_screen_GEMs), a genome-scale metabolic model of an organism or community that the file does not name: 6 reactions and 1 gene.
The model file names no subsystems; reactions are grouped by the subsystem or pathway that their identifiers have in BiGG, VMH, KEGG or MetaCyc, so a group may be only a fragment of its pathway.

- Nicotinate + 0.5 O2 => 6-Hydroxynicotinate in the cytosol. Nicotinic acid 6 Hydroxylase, no gene assigned.
- 2 H+ + Nicotinamide adenine dinucleotide - reduced + O2 + 6-Hydroxynicotinate => CO2 + H2O + Nicotinamide adenine dinucleotide + 2,5-Dihydroxypyridine in the cytosol. 6 hydroxynicotinic acid monooxygenase (EC 1.14.13.114), no gene assigned.
- O2 + 2,5-Dihydroxypyridine => H+ + N-Formyl maleamic acid in the cytosol. 2 5 dihydroxypyridine dioxygenase (EC 1.13.11.9), no gene assigned.
- H2O + N-Formyl maleamic acid => Formate + H+ + Maleamate in the cytosol. N Formyl maleate deformylase (EC 3.5.1.106), no gene assigned.
- H2O + Maleamate => Ammonium + Maleate in the cytosol. Pyrazinamidase (EC 3.5.1.107), encoded by NZ_WBOA01000001_1_467.
- Maleate <=> Fumarate in the cytosol. Maleate cis trans isomerase (EC 5.2.1.1), no gene assigned.

Subsystem: Aromatic Compounds Degradation, Nicotinic acid pathway